Vitamins and Cofactor Biosynthesis in Clostridioides difficile R20291
Subsystem of Clostridium difficile R20291 (cgj-tang/MAMBO_MCMC_run), a genome-scale metabolic model of Clostridioides difficile R20291. It holds 7 reactions and 6 genes.
The model file names no subsystems; reactions are grouped by the subsystem or pathway that their identifiers have in BiGG, VMH, KEGG or MetaCyc, so a group may be only a fragment of its pathway.

- adenosyl-cobyric acid + 1-Aminopropan-2-ol + ATP -> Adenosyl cobinamide + ADP + H+ + phosphate in the cytosol. adenosylcobinamide-phosphate synthase (EC 6.3.1.10), encoded by 645463.20.peg.3501 [g72].
- adenosyl-cobyric acid + D-1-Aminopropan-2-ol O-phosphate + ATP -> Adenosyl cobinamide phosphate + ADP + H+ + phosphate in the cytosol. adenosylcobinamide-phosphate synthase (EC 6.3.1.10), encoded by 645463.20.peg.3501 [g72].
- S-Adenosyl-L-methionine + cobalt-precorrin 4 -> S-Adenosyl-L-homocysteine + cobalt-precorrin 5 + H+ in the cytosol. precorrin-4 C11-methyltransferase (EC 2.1.1.133), encoded by 645463.20.peg.3494 [g246].
- S-Adenosyl-L-methionine + cobalt-precorrin 5 + H2O -> acetaldehyde + S-Adenosyl-L-homocysteine + cobalt-precorrin 6 + H+ in the cytosol. precorrin-5 C1-methyltransferase (EC 2.1.1.-), encoded by 645463.20.peg.3493 [g247].
- 2 S-Adenosyl-L-methionine + cobalt-dihydro-precorrin 6 -> 2 S-Adenosyl-L-homocysteine + CO2 + cobalt-precorrin 8 + H+ in the cytosol. precorrin-6Y C5,15-methyltransferase (decarboxylating) (EC 2.1.1.132), encoded by 645463.20.peg.3495 [g248].
- cobalt-precorrin 8 <-> Cobyrinate in the cytosol. precorrin-8X methylmutase (EC 5.4.1.2), encoded by 645463.20.peg.3498 [g250].
- 2 ATP + Cobyrinate + 2 L-glutamine + H2O -> 2 ADP + Cob(II)yrinate a,c diamide + 2 L-glutamate(1-) + H+ + Diphosphate in the cytosol. Cob(II)yrinate a,c-diamide synthase (glutamine-hydrolysing) (EC 6.3.1.-), encoded by 645463.20.peg.3502 [g254].